Pathway: Tyrosine metabolism - Photorhabdus laumondii subsp. laumondii DSPV002N
KEGG pathway plum00350
Organism: Photorhabdus laumondii subsp. laumondii DSPV002N (Prokaryotes > Bacteria > Enterobacteria > Photorhabdus)
The steps and any description are KEGG's general ones. This genome's genes are matched to them by orthology.
Class: Metabolism > Amino acid metabolism

[Homoprotocatechuate degradation, homoprotocatechuate => 2-oxohept-3-enedioate (module M00533, complete in this genome)]
1) 3,4-Dihydroxyphenylacetate <=> 2-Hydroxy-5-carboxymethylmuconate semialdehyde. 3,4-Dihydroxyphenylacetate + Oxygen <=> 2-Hydroxy-5-carboxymethylmuconate semialdehyde (R03303, EC 1.13.11.15). Catalysed by 3,4-dihydroxyphenylacetate 2,3-dioxygenase: A4R40_04935.
2) 2-Hydroxy-5-carboxymethylmuconate semialdehyde <=> 5-Carboxymethyl-2-hydroxymuconate. 2-Hydroxy-5-carboxymethylmuconate semialdehyde + NAD+ + H2O <=> 5-Carboxymethyl-2-hydroxymuconate + NADH + H+ (R04418, EC 1.2.1.60). Catalysed by 5-carboxymethyl-2-hydroxymuconic-semialdehyde dehydrogenase: A4R40_04940.
3) 5-Carboxymethyl-2-hydroxymuconate <=> 5-Carboxy-2-oxohept-3-enedioate (R04379, EC 5.3.3.10). Catalysed by 5-carboxymethyl-2-hydroxymuconate isomerase: A4R40_04930.
4) 5-Carboxy-2-oxohept-3-enedioate => 2-Hydroxyhepta-2,4-dienedioate. 5-Carboxy-2-oxohept-3-enedioate <=> 2-Hydroxyhepta-2,4-dienedioate + CO2 (R04380, EC 4.1.1.68). Catalysed by 5-oxopent-3-ene-1,2,5-tricarboxylate decarboxylase / 2-hydroxyhepta-2,4-diene-1,7-dioate isomerase: A4R40_04945, A4R40_04950.
5) 2-Hydroxyhepta-2,4-dienedioate <=> 2-Oxohept-3-enedioate. 2-Oxohept-3-enedioate <=> 2-Hydroxyhepta-2,4-dienedioate (R04134, EC 5.3.3.-). Catalysed by 5-oxopent-3-ene-1,2,5-tricarboxylate decarboxylase / 2-hydroxyhepta-2,4-diene-1,7-dioate isomerase: A4R40_04945, A4R40_04950.

[Further reactions]
  L-Tyrosine <=> 3-(4-Hydroxyphenyl)pyruvate. L-Tyrosine + 2-Oxoglutarate <=> 3-(4-Hydroxyphenyl)pyruvate + L-Glutamate (R00734, EC 2.6.1.1, 2.6.1.57, 2.6.1.9). Catalysed by aspartate aminotransferase: A4R40_08825; histidinol-phosphate aminotransferase: A4R40_07260, A4R40_07945; aromatic-amino-acid transaminase: A4R40_21585.
  3,4-Dihydroxy-L-phenylalanine => Dopamine. 3,4-Dihydroxy-L-phenylalanine <=> Dopamine + CO2 (R02080, EC 4.1.1.28). Catalysed by aromatic-L-amino-acid/L-tryptophan decarboxylase: A4R40_21170.
  3,4-Dihydroxyphenylacetaldehyde => 3,4-Dihydroxyphenylacetate. 3,4-Dihydroxyphenylacetaldehyde + NAD+ + H2O <=> 3,4-Dihydroxyphenylacetate + NADH + H+ (R03300, EC 1.2.1.39). Catalysed by phenylacetaldehyde dehydrogenase: A4R40_21245.
  L-Tyrosine => Tyramine. L-Tyrosine <=> Tyramine + CO2 (R00736, EC 4.1.1.28). Catalysed by aromatic-L-amino-acid/L-tryptophan decarboxylase: A4R40_21170.
  4-Hydroxyphenylacetaldehyde <=> 4-Hydroxyphenylacetate. 4-Hydroxyphenylacetaldehyde + NAD+ + H2O <=> 4-Hydroxyphenylacetate + NADH + H+ (R02695, EC 1.2.1.39). Catalysed by phenylacetaldehyde dehydrogenase: A4R40_21245.
  4-Hydroxyphenylacetate => 3,4-Dihydroxyphenylacetate. 4-Hydroxyphenylacetate + Oxygen + NADH + H+ <=> 3,4-Dihydroxyphenylacetate + NAD+ + H2O (R02698, EC 1.14.14.9). Catalysed by 4-hydroxyphenylacetate 3-monooxygenase: A4R40_20005, A4R40_21115, A4R40_01205, A4R40_04870; flavin reductase (NADH): hpaC (A4R40_04865).
  2-Hydroxyhepta-2,4-dienedioate => 2,4-Dihydroxyhept-2-enedioate. 2-Hydroxyhepta-2,4-dienedioate + H2O <=> 2,4-Dihydroxyhept-2-enedioate (R06897, EC 4.2.1.-). Catalysed by 2-oxo-hept-3-ene-1,7-dioate hydratase: A4R40_04915.
  2,4-Dihydroxyhept-2-enedioate => Succinate semialdehyde. Succinate semialdehyde + Pyruvate <=> 2,4-Dihydroxyhept-2-enedioate (R01647, EC 4.1.2.52). Catalysed by 4-hydroxy-2-oxoheptanedioate aldolase: A4R40_04910.
  Succinate semialdehyde => Succinate. Succinate semialdehyde + NAD+ + H2O <=> Succinate + NADH + H+ (R00713, EC 1.2.1.16). Catalysed by succinate-semialdehyde dehydrogenase / glutarate-semialdehyde dehydrogenase: gabD (A4R40_04920).
  Succinate semialdehyde => Succinate. Succinate semialdehyde + NADP+ + H2O <=> Succinate + NADPH + H+ (R00714, EC 1.2.1.16, 1.2.1.79). Catalysed by succinate-semialdehyde dehydrogenase / glutarate-semialdehyde dehydrogenase: gabD.
  2-Oxohept-3-enedioate => 2,4-Dihydroxyhept-2-enedioate. 2-Oxohept-3-enedioate + H2O <=> 2,4-Dihydroxyhept-2-enedioate (R04132, EC 4.2.1.-). Catalysed by 2-oxo-hept-3-ene-1,7-dioate hydratase: A4R40_04915.
  3-Hydroxyphenylacetate => 3,4-Dihydroxyphenylacetate. 3-Hydroxyphenylacetate + Oxygen + NADH + H+ <=> 3,4-Dihydroxyphenylacetate + NAD+ + H2O (R03299, EC 1.14.14.9). Catalysed by 4-hydroxyphenylacetate 3-monooxygenase: A4R40_20005, A4R40_21115, A4R40_01205, A4R40_04870; flavin reductase (NADH): hpaC.
  3,4-Dihydroxyphenylethyleneglycol <=> 3,4-Dihydroxymandelaldehyde. 3,4-Dihydroxyphenylethyleneglycol + NAD+ <=> 3,4-Dihydroxymandelaldehyde + NADH + H+ (R04880, EC 1.1.1.1). Catalysed by S-(hydroxymethyl)glutathione dehydrogenase / alcohol dehydrogenase: A4R40_21470; acetaldehyde dehydrogenase / alcohol dehydrogenase: A4R40_12425; alcohol dehydrogenase: A4R40_07915.

[Compounds on the reference map, across all species]
Pyruvate; Succinate; L-Tyrosine; Fumarate; Phenol; Acetoacetate; Succinate semialdehyde; 3,4-Dihydroxy-L-phenylalanine; Tyramine; Hydroquinone; Homogentisate; L-Noradrenaline; 2,5-Dihydroxybenzoate; 4-Hydroxyphenylacetate; L-Adrenaline; 4-Coumarate; Dopaquinone; 4-Maleylacetoacetate; 3,5-Diiodo-L-tyrosine; 4-Fumarylacetoacetate; 3,4-Dihydroxyphenylacetate; 3-(4-Hydroxyphenyl)pyruvate; Maleic acid; L-Dopachrome; Thyroxine; Rosmarinate; Maleylpyruvate; N-Methyltyramine; Triiodothyronine; 3-Fumarylpyruvate; 3-Iodo-L-tyrosine; 2-Oxohept-3-enedioate; 4-Chlorophenylacetate; Dopamine; 4-Hydroxyphenylacetaldehyde; (R)-3-(4-Hydroxyphenyl)lactate; 3,4-Dihydroxyphenylacetaldehyde; 3-(3,4-Dihydroxyphenyl)pyruvate; 5-Carboxy-2-oxohept-3-enedioate; 5,6-Dihydroxyindole-2-carboxylate; 5-Carboxymethyl-2-hydroxymuconate; 3-Amino-3-(4-hydroxyphenyl)propanoate; 2-Hydroxy-5-carboxymethylmuconate semialdehyde; 4-(L-Alanin-3-yl)-2-hydroxy-cis,cis-muconate 6-semialdehyde; 5-(L-Alanin-3-yl)-2-hydroxy-cis,cis-muconate 6-semialdehyde; 4-Hydroxyphenylacetyl-CoA; 2-Hydroxy-3-(4-hydroxyphenyl)propenoate; 3,4-Dihydroxyphenylethyleneglycol; 3,4-Dihydroxymandelaldehyde; 5,6-Dihydroxyindole; Indole-5,6-quinone; 3,4-Dihydroxymandelate; 3-Methoxy-4-hydroxyphenylacetaldehyde; Homovanillate; 3-Methoxy-4-hydroxyphenylglycolaldehyde; 3-Methoxy-4-hydroxymandelate; Gentisate aldehyde; 3-Methoxytyramine; L-Metanephrine; L-Normetanephrine; 3-Hydroxyphenylacetate; 3-Methoxy-4-hydroxyphenylethyleneglycol; 4-Hydroxyphenylacetylglutamic acid; p-Hydroxyphenylacetylglycine; 2-Hydroxyhepta-2,4-dienedioate; 2-Carboxy-2,3-dihydro-5,6-dihydroxyindole; 4-Hydroxyphenylethanol; Salidroside; Stizolobate; Stizolobinate; Hordenine; 2,4-Dihydroxyhept-2-enedioate; 3,4-Dihydroxyphenylpropanoate; Cysteinyldopa; Phaeomelanin; Eumelanin; 5,6-Indolequinone-2-carboxylic acid; (R)-3-(3,4-Dihydroxyphenyl)lactate

[Modules complete in this genome]
  Homoprotocatechuate degradation, homoprotocatechuate => 2-oxohept-3-enedioate (M00533)

[Related pathways]
  Citrate cycle (TCA cycle); Phenylalanine metabolism; Phenylalanine, tyrosine and tryptophan biosynthesis; Pyruvate metabolism; Dioxin degradation; Butanoate metabolism
